Glycine, serine, alanine, and threonine metabolism in Prevotella histicola JCM 15637 DNF00424
Subsystem of AGORA2 Prevotella histicola JCM 15637 DNF00424, a genome-scale metabolic model of Prevotella histicola JCM 15637 DNF00424, version 2.01. It holds 13 reactions and 14 genes.
Reactions are grouped by the subsystem they have in other AGORA2 strains.

1. aspartate kinase, irreversible (ASPKi)
   L-aspartate + ATP -> 4-Phospho-L-aspartate + ADP  (cytoplasm)
   Genes: JCM15637_RS00135

2. aspartate-semialdehyde dehydrogenase (ASAD), EC 1.2.1.11
   L-Aspartate 4-semialdehyde + Nicotinamide adenine dinucleotide phosphate + hydrogenphosphate <-> 4-Phospho-L-aspartate + proton + Nicotinamide adenine dinucleotide phosphate - reduced  (cytoplasm)
   Genes: JCM15637_RS09050

3. glycine C-acetyltransferase (GLYAT), EC 2.3.1.29
   Acetyl-CoA + Glycine <-> L-2-amino-3-oxobutanoic acid + Coenzyme A  (cytoplasm)
   Genes: JCM15637_RS06235 or JCM15637_RS09280

4. homoserine dehydrogenase (NADH) (HSDx), EC 1.1.1.3
   L-homoserine + Nicotinamide adenine dinucleotide <-> L-Aspartate 4-semialdehyde + proton + Nicotinamide adenine dinucleotide - reduced  (cytoplasm)
   Genes: JCM15637_RS00135

5. homoserine dehydrogenase (NADPH) (HSDy), EC 1.1.1.3
   L-homoserine + Nicotinamide adenine dinucleotide phosphate <-> L-Aspartate 4-semialdehyde + proton + Nicotinamide adenine dinucleotide phosphate - reduced  (cytoplasm)
   Genes: JCM15637_RS00135

6. 3-Phospho-D-glycerateNAD+ 2-oxidoreductase (PGCDr), EC 1.1.1.95
   3-Phospho-D-glycerate + Nicotinamide adenine dinucleotide <-> 3-phosphonatooxypyruvate(3-) + proton + Nicotinamide adenine dinucleotide - reduced  (cytoplasm)
   Genes: JCM15637_RS09885 or JCM15637_RS01005

7. Phosphoserine Transaminase (PSERT), EC 2.6.1.52
   3-phosphonatooxypyruvate(3-) + L-glutamate -> 2-Oxoglutarate + O-Phospho-L-serine  (cytoplasm)
   Genes: JCM15637_RS01010

8. Phosphoserine Phosphatase (L-Serine) (PSP_L), EC 3.1.3.3
   Water + O-Phospho-L-serine -> hydrogenphosphate + L-serine  (cytoplasm)
   Genes: JCM15637_RS01285

9. Threonine Synthase (THRS), EC 4.2.3.1
   Water + O-phosphonato-L-homoserine(2-) -> hydrogenphosphate + L-threonine  (cytoplasm)
   Genes: JCM15637_RS00125

10. L-threonine dehydrogenase (THRD), EC 1.1.1.103
   Nicotinamide adenine dinucleotide + L-threonine -> L-2-amino-3-oxobutanoic acid + proton + Nicotinamide adenine dinucleotide - reduced  (cytoplasm)
   Genes: JCM15637_RS06240

11. glycine-cleavage complex (GCCa), EC 1.4.4.2
   Glycine + proton + Lipoylprotein -> S-Aminomethyldihydrolipoylprotein + Carbon dioxide  (cytoplasm)
   Genes: JCM15637_RS00100

12. glycine cleavage complex (GCCb), EC 2.1.2.10
   S-Aminomethyldihydrolipoylprotein + 5,6,7,8-Tetrahydrofolate -> Dihydrolipolprotein + 5,10-Methylenetetrahydrofolate + Ammonium  (cytoplasm)
   Genes: JCM15637_RS00115 and JCM15637_RS00110

13. glycine-cleavage complex (GCCc), EC 1.8.1.4
   Dihydrolipolprotein + Nicotinamide adenine dinucleotide -> proton + Lipoylprotein + Nicotinamide adenine dinucleotide - reduced  (cytoplasm)
   Genes: JCM15637_RS00095 or (JCM15637_RS00110 and unknown gene) or (JCM15637_RS00100 and JCM15637_RS00110 and unknown gene)